A KEGG organism pathway
Organism: Halobacterium sp. NMX12-1 (Prokaryotes > Archaea > Methanobacteriota > Halobacterium)
The steps and any description are KEGG's general ones. This genome's genes are matched to them by orthology.
Only part of this genome's gene assignments is listed here.

[Reaction sequence 1 (genes listed for only part of it)]
(1) 3-Phospho-D-glycerate <=> 3-Phosphonooxypyruvate. 3-Phospho-D-glycerate + NAD+ <=> 3-Phosphonooxypyruvate + NADH + H+ (R01513, EC 1.1.1.95). Catalysed by D-3-phosphoglycerate dehydrogenase / 2-oxoglutarate reductase: serA (ABSL23_04280).
(2) 3-Phosphonooxypyruvate <=> O-Phospho-L-serine. Reaction R04173.
(3) O-Phospho-L-serine => L-Serine. O-Phospho-L-serine + H2O <=> L-Serine + Orthophosphate (R00582, EC 3.1.3.3). Catalysed by phosphoserine phosphatase: serB (ABSL23_04290).

[Further reactions]
- 4-Phospho-L-aspartate => L-Aspartate 4-semialdehyde. L-Aspartate 4-semialdehyde + Orthophosphate + NADP+ <=> 4-Phospho-L-aspartate + NADPH + H+ (R02291, EC 1.2.1.11). Catalysed by aspartate-semialdehyde dehydrogenase: asd (ABSL23_14170).
- Glycine <=> L-Serine. 5,10-Methylenetetrahydrofolate + Glycine + H2O <=> Tetrahydrofolate + L-Serine (R00945, EC 2.1.2.1). Catalysed by glycine hydroxymethyltransferase: glyA (ABSL23_13175).
- L-Serine => Pyruvate. L-Serine <=> Pyruvate + Ammonia (R00220, EC 4.3.1.19). Catalysed by threonine dehydratase: ilvA (ABSL23_02935).
- Glycine + Lipoylprotein <=> [Protein]-S8-aminomethyldihydrolipoyllysine + CO2 (R03425, EC 1.4.4.2). Catalysed by glycine cleavage system P protein (glycine dehydrogenase) subunit 1: gcvPA (ABSL23_14505).
- Dihydrolipoylprotein => Lipoylprotein. Dihydrolipoylprotein + NAD+ <=> Lipoylprotein + NADH + H+ (R03815, EC 1.8.1.4). Catalysed by dihydrolipoyl dehydrogenase: lpdA (ABSL23_04875).
- L-Threonine => 2-Oxobutanoate. L-Threonine <=> 2-Oxobutanoate + Ammonia (R00996, EC 4.3.1.19). Catalysed by threonine dehydratase: ilvA.
- L-Serine => L-Tryptophan. L-Serine + Indoleglycerol phosphate <=> L-Tryptophan + D-Glyceraldehyde 3-phosphate + H2O (R02722, EC 4.2.1.20). Catalysed by tryptophan synthase alpha chain: trpA (ABSL23_07225).
- 2-Phospho-D-glycerate <=> 3-Phospho-D-glycerate (R01518, EC 5.4.2.12). Catalysed by 2,3-bisphosphoglycerate-independent phosphoglycerate mutase: gpmI (ABSL23_01915).

[Other genes on the map]
- gcvH (ABSL23_14515): glycine cleavage system H protein [K02437]

The pathway described above: Glycine, serine and threonine metabolism - Halobacterium sp. NMX12-1
KEGG pathway hanx00260
Class: Metabolism > Amino acid metabolism
